One subsystem of Lactobacillus panis DSM 6035 (Tjmoutinho/Lactobacillus), a genome-scale metabolic model of Limosilactobacillus panis DSM 6035: 3 reactions and 2 genes.
The model file names no subsystems; reactions are grouped by the subsystem or pathway that their identifiers have in BiGG, VMH, KEGG or MetaCyc, so a group may be only a fragment of its pathway.

- L-3-Aminobutyryl-CoA <-> NH3 + H+ + Crotonyl-CoA in the cytosol. L-3-Aminobutyryl-CoA ammonia-lyase (EC 4.3.1.14), encoded by 1423782_._3_._peg_._232.
- 2-Oxo-6-aminocaproate -> H2O + H+ + delta1-Piperideine-2-carboxylate in the cytosol. 6-Amino-2-oxohexanoate cyclation, no gene assigned.
- H2O + NADP + Lysopine <-> NADPH + Pyruvate + L-Lysine + H+ in the cytosol. N2-(D-1-carboxylethyl)-L-lysine:NADP+ oxidoreductase (L-lysine-forming) (EC 1.5.1.16), encoded by 1423782_._3_._peg_._105.

Subsystem: Lysine degradation